Pseudomonas_E_sp_S8_bc07_testmultiplegenomes (TheMEMOLab/SalmonMicrobialGenomeAtlas_SMGA): CoA synthesis
Organism: an organism or community that the file does not name
12 reactions and 10 genes.

1. 3-methyl-2-oxobutanoate hydroxymethyltransferase (MOHMT), EC 2.1.2.11
   3-methyl-2-oxobutanoate + Water + 5,10-Methylenetetrahydrofolate -> 2-Dehydropantoate + 5,6,7,8-Tetrahydrofolate  (cytosol)
   Genes: Pseudomonas_E_sp._S8_bc07__testmultiplegenomes.RAST.CDS.5546

2. 2 dehydropantoate 2 reductase (DPRr)
   2-Dehydropantoate + proton + Nicotinamide adenine dinucleotide phosphate - reduced <-> Nicotinamide adenine dinucleotide phosphate + (R)-Pantoate  (cytosol)
   Genes: Pseudomonas_E_sp._S8_bc07__testmultiplegenomes.RAST.CDS.6037 or Pseudomonas_E_sp._S8_bc07__testmultiplegenomes.RAST.CDS.6669

3. pantothenate synthase (PANTS), EC 6.3.2.1
   beta-alanine + ATP + (R)-Pantoate -> AMP + proton + (R)-Pantothenate + Diphosphate  (cytosol)
   Genes: Pseudomonas_E_sp._S8_bc07__testmultiplegenomes.RAST.CDS.5545

4. Pantothenate Kinase (PNTK), EC 2.7.1.33
   ATP + (R)-Pantothenate -> D-4-Phosphopantothenate + ADP + proton  (cytosol)
   Genes: Pseudomonas_E_sp._S8_bc07__testmultiplegenomes.RAST.CDS.5214

5. Phosphopantothenate-Cysteine Ligase (PPNCL3), EC 6.3.2, 6.3.2.5
   D-4-Phosphopantothenate + ATP + L-cysteine -> N-((R)-4-Phosphopantothenoyl)-L-cysteine + AMP + proton + Diphosphate  (cytosol)
   Genes: Pseudomonas_E_sp._S8_bc07__testmultiplegenomes.RAST.CDS.4723

6. Phosphopantothenoylcysteine Decarboxylase (PPCDC), EC 4.1.1.36
   N-((R)-4-Phosphopantothenoyl)-L-cysteine + proton -> Carbon dioxide + Pantetheine 4-phosphate  (cytosol)
   Genes: Pseudomonas_E_sp._S8_bc07__testmultiplegenomes.RAST.CDS.4723

7. Phosphopantetheine Adenylyltransferase (Ec 2.7.7.3) (PTPAT)
   ATP + proton + Pantetheine 4-phosphate -> Dephospho-CoA + Diphosphate  (cytosol)
   Genes: Pseudomonas_E_sp._S8_bc07__testmultiplegenomes.RAST.CDS.4932

8. Dephospho Coenzyme A Kinase (DPCOAK), EC 2.7.1.24
   ATP + Dephospho-CoA -> ADP + Coenzyme A + proton  (cytosol)
   Genes: Pseudomonas_E_sp._S8_bc07__testmultiplegenomes.RAST.CDS.5530

9. ATP:Pantothenate 4-Phosphotransferase (r0578)
   ATP + pantetheine <-> ADP + proton + Pantetheine 4-phosphate  (cytosol)
   Genes: Pseudomonas_E_sp._S8_bc07__testmultiplegenomes.RAST.CDS.5214

10. (R)-4-Phosphopantothenate:L-Cysteine Ligase Ec:6.3.2.5 (r0671)
   D-4-Phosphopantothenate + CTP + L-cysteine -> N-((R)-4-Phosphopantothenoyl)-L-cysteine + CMP + proton + Diphosphate  (cytosol)
   Genes: Pseudomonas_E_sp._S8_bc07__testmultiplegenomes.RAST.CDS.4723

11. acyl-carrier protein synthase (ACPS1), EC 2.7.8.7
   apoprotein + Coenzyme A -> acyl carrier protein + proton + adenosine 3,5-bismonophosphate(4-)  (cytosol)
   Genes: Pseudomonas_E_sp._S8_bc07__testmultiplegenomes.RAST.CDS.6369

12. [acyl-carrier-protein] phosphodiesterase (ACPpds), EC 3.1.4.14
   acyl carrier protein + Water -> apoprotein + proton + Pantetheine 4-phosphate  (cytosol)
   Genes: Pseudomonas_E_sp._S8_bc07__testmultiplegenomes.RAST.CDS.3015